Carbon metabolism - Citrobacter tructae
KEGG pathway citz01200
Organism: Citrobacter tructae (Prokaryotes > Bacteria > Enterobacteria > Citrobacter)
The steps and any description are KEGG's general ones. This genome's genes are matched to them by orthology.
Only part of this genome's gene assignments is listed here.
Class: Pathway map

[Pentose phosphate pathway (Pentose phosphate cycle) (module M00004, complete in this genome)]
Step 1: beta-D-Glucose 6-phosphate => D-Glucono-1,5-lactone 6-phosphate. beta-D-Glucose 6-phosphate + NADP+ <=> D-Glucono-1,5-lactone 6-phosphate + NADPH + H+ (R02736, EC 1.1.1.363, 1.1.1.49). Catalysed by glucose-6-phosphate 1-dehydrogenase: zwf (E4Z61_07655). Alternatively: beta-D-Glucose 6-phosphate + NAD+ <=> D-Glucono-1,5-lactone 6-phosphate + NADH + H+ (R10907, EC 1.1.1.363). Catalysed by glucose-6-phosphate 1-dehydrogenase: zwf.
Step 2: D-Glucono-1,5-lactone 6-phosphate => 6-Phospho-D-gluconate. D-Glucono-1,5-lactone 6-phosphate + H2O <=> 6-Phospho-D-gluconate (R02035, EC 3.1.1.31). Catalysed by 6-phosphogluconolactonase: E4Z61_09775.
Step 3: 6-Phospho-D-gluconate => D-Ribulose 5-phosphate. 6-Phospho-D-gluconate + NADP+ <=> D-Ribulose 5-phosphate + CO2 + NADPH + H+ (R01528, EC 1.1.1.44). Catalysed by 6-phosphogluconate dehydrogenase: gndA (E4Z61_02625). Alternatively: 6-Phospho-D-gluconate + NAD+ <=> D-Ribulose 5-phosphate + CO2 + NADH + H+ (R10221, EC 1.1.1.343). Catalysed by 6-phosphogluconate dehydrogenase: gndA.
Step 4: D-Ribulose 5-phosphate <=> D-Xylulose 5-phosphate (R01529, EC 5.1.3.1). Catalysed by ribulose-phosphate 3-epimerase: E4Z61_18695.
Step 5: From the product of step 3: D-Ribulose 5-phosphate <=> D-Ribose 5-phosphate. D-Ribose 5-phosphate <=> D-Ribulose 5-phosphate (R01056, EC 5.3.1.6). Catalysed by ribose 5-phosphate isomerase A: rpiA (E4Z61_20995).
Step 6: D-Ribose 5-phosphate + D-Xylulose 5-phosphate <=> Sedoheptulose 7-phosphate + D-Glyceraldehyde 3-phosphate. Sedoheptulose 7-phosphate + D-Glyceraldehyde 3-phosphate <=> D-Ribose 5-phosphate + D-Xylulose 5-phosphate (R01641, EC 2.2.1.1). Catalysed by transketolase: E4Z61_09290, E4Z61_09295, tkt (E4Z61_20900), tkt (E4Z61_23470).
Step 7: Sedoheptulose 7-phosphate + D-Glyceraldehyde 3-phosphate <=> D-Erythrose 4-phosphate + D-Fructose 6-phosphate (R08575, EC 2.2.1.2). Catalysed by transaldolase: tal (E4Z61_13520).
Step 8: D-Erythrose 4-phosphate + D-Xylulose 5-phosphate <=> D-Fructose 6-phosphate + D-Glyceraldehyde 3-phosphate. D-Fructose 6-phosphate + D-Glyceraldehyde 3-phosphate <=> D-Erythrose 4-phosphate + D-Xylulose 5-phosphate (R01067, EC 2.2.1.1). Catalysed by transketolase: E4Z61_09290, E4Z61_09295, tkt.
Step 9: D-Fructose 6-phosphate <=> alpha-D-Glucose 6-phosphate. alpha-D-Glucose 6-phosphate <=> D-Fructose 6-phosphate (R13199, EC 5.3.1.9). Catalysed by glucose-6-phosphate isomerase: E4Z61_15515; glucose-6-phosphate isomerase, archaeal: E4Z61_22600.
Step 10: alpha-D-Glucose 6-phosphate <=> beta-D-Glucose 6-phosphate (R02739, EC 5.3.1.9). Catalysed by glucose-6-phosphate isomerase: E4Z61_15515; glucose-6-phosphate isomerase, archaeal: E4Z61_22600.

[Glycolysis (Embden-Meyerhof pathway), glucose => pyruvate (module M00001, complete in this genome)]
Step 1: alpha-D-Glucose => alpha-D-Glucose 6-phosphate. ATP + alpha-D-Glucose <=> ADP + alpha-D-Glucose 6-phosphate (R01786, EC 2.7.1.2). Catalysed by glucokinase: E4Z61_00615.
Step 2: alpha-D-Glucose 6-phosphate <=> D-Fructose 6-phosphate. Reaction R13199 (E4Z61_15515, E4Z61_22600), as in step 9 of module M00004.
Step 3: D-Fructose 6-phosphate => D-Fructose 1,6-bisphosphate. ATP + D-Fructose 6-phosphate <=> ADP + D-Fructose 1,6-bisphosphate (R00756, EC 2.7.1.11). Catalysed by 6-phosphofructokinase 1: pfkA (E4Z61_16135); 6-phosphofructokinase 2: pfkB (E4Z61_03795).
Step 4: D-Fructose 1,6-bisphosphate <=> Glycerone phosphate + D-Glyceraldehyde 3-phosphate (R01068, EC 4.1.2.13). Catalysed by fructose-bisphosphate aldolase, class II: E4Z61_15195, fbaA (E4Z61_20945); fructose-bisphosphate aldolase, class I: fbaB (E4Z61_02210).
Step 5: Glycerone phosphate <=> D-Glyceraldehyde 3-phosphate. D-Glyceraldehyde 3-phosphate <=> Glycerone phosphate (R01015, EC 5.3.1.1). Catalysed by triosephosphate isomerase (TIM): tpiA (E4Z61_16110).
Step 6: D-Glyceraldehyde 3-phosphate <=> 3-Phospho-D-glyceroyl phosphate. D-Glyceraldehyde 3-phosphate + Orthophosphate + NAD+ <=> 3-Phospho-D-glyceroyl phosphate + NADH + H+ (R01061, EC 1.2.1.12). Catalysed by glyceraldehyde 3-phosphate dehydrogenase (phosphorylating): gapA (E4Z61_03570), gap (E4Z61_05545).
Step 7: 3-Phospho-D-glyceroyl phosphate <=> 3-Phospho-D-glycerate. ATP + 3-Phospho-D-glycerate <=> ADP + 3-Phospho-D-glyceroyl phosphate (R01512, EC 2.7.2.3). Catalysed by phosphoglycerate kinase: E4Z61_20940.
Step 8: 3-Phospho-D-glycerate <=> 2-Phospho-D-glycerate. 2-Phospho-D-glycerate <=> 3-Phospho-D-glycerate (R01518, EC 5.4.2.11, 5.4.2.12). Catalysed by 2,3-bisphosphoglycerate-dependent phosphoglycerate mutase: gpmA (E4Z61_09835); 2,3-bisphosphoglycerate-independent phosphoglycerate mutase: gpmM (E4Z61_17650); 2,3-bisphosphoglycerate-dependent phosphoglycerate mutase: gpmB (E4Z61_13595).
Step 9: 2-Phospho-D-glycerate <=> Phosphoenolpyruvate. 2-Phospho-D-glycerate <=> Phosphoenolpyruvate + H2O (R00658, EC 4.2.1.11). Catalysed by enolase 1/2/3: E4Z61_21600.
Step 10: Phosphoenolpyruvate => Pyruvate. ATP + Pyruvate <=> ADP + Phosphoenolpyruvate (R00200, EC 2.7.1.40). Catalysed by pyruvate kinase: pykF (E4Z61_04080), pyk (E4Z61_07670).

[Citrate cycle (TCA cycle, Krebs cycle) (module M00009, complete in this genome)]
Step 1: Acetyl-CoA + Oxaloacetate <=> Citrate. Citrate + CoA <=> Acetyl-CoA + H2O + Oxaloacetate (R00351, EC 2.3.3.1, 2.3.3.5). Catalysed by citrate synthase: E4Z61_10055; 2-methylcitrate synthase: prpC (E4Z61_11970).
Step 2: Citrate => Isocitrate. Citrate <=> cis-Aconitate + H2O (R01325, EC 4.2.1.3). Catalysed by aconitate hydratase 2 / 2-methylisocitrate dehydratase: acnB (E4Z61_12985); aconitate hydratase A / 2-methylisocitrate dehydratase: acnA (E4Z61_06030). Then: Isocitrate <=> cis-Aconitate + H2O (R01900, EC 4.2.1.3). Catalysed by aconitate hydratase 2 / 2-methylisocitrate dehydratase: acnB; aconitate hydratase A / 2-methylisocitrate dehydratase: acnA. Alternatively: Citrate <=> Isocitrate (R01324, EC 4.2.1.3). Catalysed by aconitate hydratase 2 / 2-methylisocitrate dehydratase: acnB; aconitate hydratase A / 2-methylisocitrate dehydratase: acnA.
Step 3: Isocitrate => 2-Oxoglutarate. Isocitrate + NADP+ <=> Oxalosuccinate + NADPH + H+ (R01899, EC 1.1.1.42). Catalysed by isocitrate dehydrogenase: E4Z61_03315. Then: Oxalosuccinate <=> 2-Oxoglutarate + CO2 (R00268, EC 1.1.1.42). Catalysed by isocitrate dehydrogenase: E4Z61_03315. Alternatively: Isocitrate + NADP+ <=> 2-Oxoglutarate + CO2 + NADPH + H+ (R00267, EC 1.1.1.42). Catalysed by isocitrate dehydrogenase: E4Z61_03315.
Step 4: 2-Oxoglutarate + Enzyme N6-(lipoyl)lysine => [Dihydrolipoyllysine-residue succinyltransferase] S-succinyldihydrolipoyllysine. 2-Oxoglutarate + Thiamin diphosphate <=> 3-Carboxy-1-hydroxypropyl-ThPP + CO2 (R00621, EC 1.2.4.2). Catalysed by 2-oxoglutarate dehydrogenase E1 component: sucA (E4Z61_10030). Then: 3-Carboxy-1-hydroxypropyl-ThPP + Enzyme N6-(lipoyl)lysine <=> [Dihydrolipoyllysine-residue succinyltransferase] S-succinyldihydrolipoyllysine + Thiamin diphosphate (R03316, EC 1.2.4.2). Catalysed by 2-oxoglutarate dehydrogenase E1 component: sucA. Alternatively: 2-Oxoglutarate + Enzyme N6-(lipoyl)lysine <=> [Dihydrolipoyllysine-residue succinyltransferase] S-succinyldihydrolipoyllysine + CO2 (R01700, EC 1.2.4.2). Catalysed by 2-oxoglutarate dehydrogenase E1 component: sucA.
Step 5: [Dihydrolipoyllysine-residue succinyltransferase] S-succinyldihydrolipoyllysine => Succinyl-CoA + Enzyme N6-(dihydrolipoyl)lysine. Succinyl-CoA + Enzyme N6-(dihydrolipoyl)lysine <=> CoA + [Dihydrolipoyllysine-residue succinyltransferase] S-succinyldihydrolipoyllysine (R02570, EC 2.3.1.61). Catalysed by 2-oxoglutarate dehydrogenase E2 component (dihydrolipoamide succinyltransferase): odhB (E4Z61_10025).
Step 6: Enzyme N6-(dihydrolipoyl)lysine => Enzyme N6-(lipoyl)lysine. Enzyme N6-(dihydrolipoyl)lysine + NAD+ <=> Enzyme N6-(lipoyl)lysine + NADH + H+ (R07618, EC 1.8.1.4). Catalysed by dihydrolipoyl dehydrogenase: lpdA (E4Z61_13005).
Step 7: Succinyl-CoA <=> Succinate. ATP + Succinate + CoA <=> ADP + Orthophosphate + Succinyl-CoA (R00405, EC 6.2.1.5). Catalysed by succinyl-CoA synthetase alpha subunit: sucD (E4Z61_10015); succinyl-CoA synthetase beta subunit: sucC (E4Z61_10020).
Step 8: Succinate <=> Fumarate. Quinone + Succinate <=> Hydroquinone + Fumarate (R02164, EC 1.3.5.1). Catalysed by succinate dehydrogenase flavoprotein subunit: sdhA (E4Z61_10040); succinate dehydrogenase iron-sulfur subunit: E4Z61_10035; succinate dehydrogenase cytochrome b subunit: sdhC (E4Z61_10050); succinate dehydrogenase membrane anchor subunit: sdhD (E4Z61_10045); succinate dehydrogenase flavoprotein subunit: frdA (E4Z61_14775); succinate dehydrogenase iron-sulfur subunit: E4Z61_14780; succinate dehydrogenase subunit C: frdC (E4Z61_14785); succinate dehydrogenase subunit D: frdD (E4Z61_14790).
Step 9: Fumarate <=> (S)-Malate. (S)-Malate <=> Fumarate + H2O (R01082, EC 4.2.1.2). Catalysed by fumarate hydratase, class I: E4Z61_04625, E4Z61_09985, E4Z61_15000; fumarate hydratase, class II: fumC (E4Z61_04630).
Step 10: (S)-Malate => Oxaloacetate. (S)-Malate + NAD+ <=> Oxaloacetate + NADH + H+ (R00342, EC 1.1.1.37). Catalysed by malate dehydrogenase: mdh (E4Z61_19380). Alternatively: (S)-Malate + Quinone <=> Oxaloacetate + Hydroquinone (R00361, EC 1.1.5.4). Catalysed by malate dehydrogenase (quinone): mqo (E4Z61_01640).

[Methylcitrate cycle (module M00982, complete in this genome)]
Step 1: Oxaloacetate + Propanoyl-CoA <=> 2-Methylcitrate. 2-Methylcitrate + CoA <=> Propanoyl-CoA + Oxaloacetate + H2O (R00931, EC 2.3.3.5). Catalysed by 2-methylcitrate synthase: prpC.
Step 2: 2-Methylcitrate => 2-Methyl-trans-aconitate. Reaction R11263.
Step 3: 2-Methyl-trans-aconitate => (Z)-But-2-ene-1,2,3-tricarboxylate. Reaction R11264.
* Alternative to steps 2-3: 2-Methylcitrate => (Z)-But-2-ene-1,2,3-tricarboxylate. 2-Methylcitrate <=> (Z)-But-2-ene-1,2,3-tricarboxylate + H2O (R04424, EC 4.2.1.79). Catalysed by 2-methylcitrate dehydratase: E4Z61_11965.
Step 4: (Z)-But-2-ene-1,2,3-tricarboxylate <=> (2S,3R)-3-Hydroxybutane-1,2,3-tricarboxylate. (2S,3R)-3-Hydroxybutane-1,2,3-tricarboxylate <=> (Z)-But-2-ene-1,2,3-tricarboxylate + H2O (R04425, EC 4.2.1.99). Catalysed by aconitate hydratase 2 / 2-methylisocitrate dehydratase: acnB; aconitate hydratase A / 2-methylisocitrate dehydratase: acnA.
Step 5: (2S,3R)-3-Hydroxybutane-1,2,3-tricarboxylate <=> Succinate. (2S,3R)-3-Hydroxybutane-1,2,3-tricarboxylate <=> Pyruvate + Succinate (R00409, EC 4.1.3.30). Catalysed by isocitrate/methylisocitrate lyase: aceA (E4Z61_15625); methylisocitrate lyase: prpB (E4Z61_11975).
Step 6: Succinate <=> Fumarate. Reaction R02164 (sdhA, E4Z61_10035, sdhC, sdhD, frdA, E4Z61_14780, frdC, frdD), as in step 8 of module M00009.
Step 7: Fumarate <=> (S)-Malate. Reaction R01082 (E4Z61_04625, E4Z61_09985, E4Z61_15000, fumC), as in step 9 of module M00009.
Step 8: (S)-Malate => Oxaloacetate. Reaction R00342 (mdh), as in step 10 of module M00009. Alternatively: Reaction R00361 (mqo), as in step 10 of module M00009.

[Formaldehyde assimilation, ribulose monophosphate pathway (module M00345, complete in this genome)]
Step 1: D-Ribulose 5-phosphate + Formaldehyde <=> D-arabino-Hex-3-ulose 6-phosphate (R05338, EC 4.1.2.43). Catalysed by 3-hexulose-6-phosphate synthase: hxlA (E4Z61_22610).
Step 2: D-arabino-Hex-3-ulose 6-phosphate <=> D-Fructose 6-phosphate (R05339, EC 5.3.1.27). Catalysed by 6-phospho-3-hexuloisomerase: hxlB (E4Z61_22605).
Step 3: D-Fructose 6-phosphate => D-Fructose 1,6-bisphosphate. Reaction R00756 (pfkA, pfkB), as in step 3 of module M00001.
Step 4: D-Fructose 1,6-bisphosphate <=> D-Glyceraldehyde 3-phosphate. Reaction R01068 (E4Z61_15195, fbaA, fbaB), as in step 4 of module M00001.

[Glyoxylate cycle (module M00012, complete in this genome)]
Step 1: Acetyl-CoA + Oxaloacetate <=> Citrate. Reaction R00351 (E4Z61_10055, prpC), as in step 1 of module M00009.
Step 2: Citrate => cis-Aconitate. Reaction R01325 (acnB, acnA), as in step 2 of module M00009.
Step 3: cis-Aconitate => Isocitrate. Reaction R01900 (acnB, acnA), as in step 2 of module M00009.
Step 4: Isocitrate => Glyoxylate. Isocitrate <=> Succinate + Glyoxylate (R00479, EC 4.1.3.1). Catalysed by isocitrate/methylisocitrate lyase: aceA.
Step 5: Acetyl-CoA + Glyoxylate <=> (S)-Malate. (S)-Malate + CoA <=> Acetyl-CoA + H2O + Glyoxylate (R00472, EC 2.3.3.9). Catalysed by malate synthase: aceB (E4Z61_15630).
Step 6: (S)-Malate <=> Oxaloacetate. Reaction R00342 (mdh), as in step 10 of module M00009.

[Entner-Doudoroff pathway, glucose-6P => glyceraldehyde-3P + pyruvate (module M00008, complete in this genome)]
Step 1: beta-D-Glucose 6-phosphate => D-Glucono-1,5-lactone 6-phosphate. Reaction R02736 (zwf), as in step 1 of module M00004.
Step 2: D-Glucono-1,5-lactone 6-phosphate => 6-Phospho-D-gluconate. Reaction R02035 (E4Z61_09775), as in step 2 of module M00004.
Step 3: 6-Phospho-D-gluconate => 2-Dehydro-3-deoxy-6-phospho-D-gluconate. 6-Phospho-D-gluconate <=> 2-Dehydro-3-deoxy-6-phospho-D-gluconate + H2O (R02036, EC 4.2.1.12). Catalysed by phosphogluconate dehydratase: edd (E4Z61_07650).
Step 4: 2-Dehydro-3-deoxy-6-phospho-D-gluconate <=> D-Glyceraldehyde 3-phosphate + Pyruvate (R05605, EC 4.1.2.14). Catalysed by 2-dehydro-3-deoxyphosphogluconate aldolase / (4S)-4-hydroxy-2-oxoglutarate aldolase: E4Z61_07645.

[Glycine cleavage system (module M00621, complete in this genome)]
Step 1: Glycine + Lipoylprotein <=> [Protein]-S8-aminomethyldihydrolipoyllysine + CO2 (R03425, EC 1.4.4.2). Catalysed by glycine cleavage system P protein (glycine dehydrogenase): gcvP (E4Z61_21050).
Step 2: [Protein]-S8-aminomethyldihydrolipoyllysine + Tetrahydrofolate <=> Dihydrolipoylprotein + 5,10-Methylenetetrahydrofolate + Ammonia (R04125, EC 2.1.2.10). Catalysed by glycine cleavage system T protein (aminomethyltransferase): gcvT (E4Z61_21040).
Step 3: Dihydrolipoylprotein => Lipoylprotein. Dihydrolipoylprotein + NAD+ <=> Lipoylprotein + NADH + H+ (R03815, EC 1.8.1.4). Catalysed by dihydrolipoyl dehydrogenase: lpdA.
Step 4: From the substrate of step 2: Glycine + Tetrahydrofolate => Ammonia + 5,10-Methylenetetrahydrofolate. Glycine + Tetrahydrofolate + NAD+ <=> 5,10-Methylenetetrahydrofolate + Ammonia + CO2 + NADH + H+ (R01221, EC 1.4.1.27). Catalysed by glycine cleavage system P protein (glycine dehydrogenase): gcvP; dihydrolipoyl dehydrogenase: lpdA; glycine cleavage system T protein (aminomethyltransferase): gcvT; glycine cleavage system H protein: gcvH (E4Z61_21045).

[Serine biosynthesis, glycerate-3P => serine (module M00020, complete in this genome)]
Step 1: 3-Phospho-D-glycerate => 3-Phosphonooxypyruvate. 3-Phospho-D-glycerate + NAD+ <=> 3-Phosphonooxypyruvate + NADH + H+ (R01513, EC 1.1.1.95). Catalysed by D-3-phosphoglycerate dehydrogenase / 2-oxoglutarate reductase: serA (E4Z61_21000).
Step 2: 3-Phosphonooxypyruvate => O-Phospho-L-serine. O-Phospho-L-serine + 2-Oxoglutarate <=> 3-Phosphonooxypyruvate + L-Glutamate (R04173, EC 2.6.1.52). Catalysed by phosphoserine aminotransferase: serC (E4Z61_09240).
Step 3: O-Phospho-L-serine => L-Serine. O-Phospho-L-serine + H2O <=> L-Serine + Orthophosphate (R00582, EC 3.1.3.3). Catalysed by phosphoserine phosphatase: E4Z61_13630.

[Pyruvate oxidation, pyruvate => acetyl-CoA (module M00307, complete in this genome)]
Step 1: Pyruvate + Thiamin diphosphate => 2-(alpha-Hydroxyethyl)thiamine diphosphate. Pyruvate + Thiamin diphosphate <=> 2-(alpha-Hydroxyethyl)thiamine diphosphate + CO2 (R00014, EC 1.2.4.1). Catalysed by pyruvate dehydrogenase E1 component: aceE (E4Z61_13015).
Step 2: 2-(alpha-Hydroxyethyl)thiamine diphosphate + Enzyme N6-(lipoyl)lysine <=> [Dihydrolipoyllysine-residue acetyltransferase] S-acetyldihydrolipoyllysine + Thiamin diphosphate (R03270, EC 1.2.4.1). Catalysed by pyruvate dehydrogenase E1 component: aceE.
Step 3: [Dihydrolipoyllysine-residue acetyltransferase] S-acetyldihydrolipoyllysine => Acetyl-CoA + Enzyme N6-(dihydrolipoyl)lysine. Acetyl-CoA + Enzyme N6-(dihydrolipoyl)lysine <=> CoA + [Dihydrolipoyllysine-residue acetyltransferase] S-acetyldihydrolipoyllysine (R02569, EC 2.3.1.12). Catalysed by pyruvate dehydrogenase E2 component (dihydrolipoyllysine-residue acetyltransferase): aceF (E4Z61_13010).
* Alternative to steps 1-3: Pyruvate => Acetyl-CoA. Pyruvate + CoA + NAD+ <=> Acetyl-CoA + CO2 + NADH + H+ (R00209, EC 1.2.1.104). Catalysed by pyruvate dehydrogenase E1 component: aceE; dihydrolipoyl dehydrogenase: lpdA; pyruvate dehydrogenase E2 component (dihydrolipoyllysine-residue acetyltransferase): aceF. Alternatively: 2 Reduced ferredoxin + Acetyl-CoA + CO2 + 2 H+ <=> 2 Oxidized ferredoxin + Pyruvate + CoA (R01196, EC 1.2.7.1). Catalysed by pyruvate-ferredoxin/flavodoxin oxidoreductase: nifJ (E4Z61_05670). Alternatively: Pyruvate + CoA + Oxidized flavodoxin <=> Acetyl-CoA + CO2 + Reduced flavodoxin (R10866, EC 1.2.8.1). Catalysed by pyruvate-ferredoxin/flavodoxin oxidoreductase: nifJ.
Step 4: Enzyme N6-(dihydrolipoyl)lysine => Enzyme N6-(lipoyl)lysine. Reaction R07618 (lpdA), as in step 6 of module M00009.

[Cysteine biosynthesis, serine => cysteine (module M00021, complete in this genome)]
Step 1: L-Serine => O-Acetyl-L-serine. L-Serine + Acetyl-CoA <=> O-Acetyl-L-serine + CoA (R00586, EC 2.3.1.30). Catalysed by serine O-acetyltransferase: cysE (E4Z61_17675).
Step 2: O-Acetyl-L-serine + Hydrogen sulfide => L-Cysteine. O-Acetyl-L-serine + Hydrogen sulfide <=> L-Cysteine + Acetate (R00897, EC 2.5.1.47). Catalysed by cysteine synthase: E4Z61_11330, cysK (E4Z61_23665).

[Phosphate acetyltransferase-acetate kinase pathway, acetyl-CoA => acetate (module M00579, complete in this genome)]
Step 1: Acetyl-CoA <=> Acetyl phosphate. Acetyl-CoA + Orthophosphate <=> CoA + Acetyl phosphate (R00230, EC 2.3.1.8). Catalysed by phosphate acetyltransferase: E4Z61_01275.
Step 2: Acetyl phosphate <=> Acetate. ATP + Acetate <=> ADP + Acetyl phosphate (R00315, EC 2.7.2.1). Catalysed by acetate kinase: E4Z61_01280.

[Reductive pentose phosphate cycle (Calvin cycle) (module M00165, partly present)]
Step 1: CO2 + D-Ribulose 1,5-bisphosphate => 3-Phospho-D-glycerate. Reaction R00024.
Step 2: 3-Phospho-D-glycerate <=> 3-Phospho-D-glyceroyl phosphate. Reaction R01512 (E4Z61_20940), as in step 7 of module M00001.
Step 3: 3-Phospho-D-glyceroyl phosphate <=> D-Glyceraldehyde 3-phosphate. Reaction R01061 (gapA, gap), as in step 6 of module M00001.
Step 4: D-Glyceraldehyde 3-phosphate <=> Glycerone phosphate. Reaction R01015 (tpiA), as in step 5 of module M00001.
Step 5: D-Glyceraldehyde 3-phosphate + Glycerone phosphate <=> D-Fructose 1,6-bisphosphate. Reaction R01068 (E4Z61_15195, fbaA, fbaB), as in step 4 of module M00001.
Step 6: D-Fructose 1,6-bisphosphate => D-Fructose 6-phosphate. D-Fructose 1,6-bisphosphate + H2O <=> D-Fructose 6-phosphate + Orthophosphate (R00762, EC 3.1.3.11). Catalysed by fructose-1,6-bisphosphatase II: glpX (E4Z61_16090), E4Z61_20920; fructose-1,6-bisphosphatase I: E4Z61_14340.
Step 7: D-Fructose 6-phosphate + D-Glyceraldehyde 3-phosphate <=> D-Erythrose 4-phosphate + D-Xylulose 5-phosphate. Reaction R01067 (E4Z61_09290, E4Z61_09295, tkt), as in step 8 of module M00004.
Step 8: D-Erythrose 4-phosphate + Glycerone phosphate => Sedoheptulose 1,7-bisphosphate. Sedoheptulose 1,7-bisphosphate <=> Glycerone phosphate + D-Erythrose 4-phosphate (R01829, EC 4.1.2.13). Catalysed by fructose-bisphosphate aldolase, class II: E4Z61_15195, fbaA; fructose-bisphosphate aldolase, class I: fbaB.
Step 9: From the product of step 7: D-Erythrose 4-phosphate + D-Fructose 6-phosphate <=> Sedoheptulose 7-phosphate + D-Glyceraldehyde 3-phosphate. Reaction R08575 (tal), as in step 7 of module M00004.
Step 10: From the product of step 8: Sedoheptulose 1,7-bisphosphate => Sedoheptulose 7-phosphate. Reaction R01845.
Step 11: Sedoheptulose 7-phosphate + D-Glyceraldehyde 3-phosphate <=> D-Ribose 5-phosphate + D-Xylulose 5-phosphate. Reaction R01641 (E4Z61_09290, E4Z61_09295, tkt), as in step 6 of module M00004.
Step 12: D-Ribose 5-phosphate <=> D-Ribulose 5-phosphate. Reaction R01056 (rpiA), as in step 5 of module M00004.
Step 13: From the product of step 11: D-Xylulose 5-phosphate <=> D-Ribulose 5-phosphate. Reaction R01529 (E4Z61_18695), as in step 4 of module M00004.
Step 14: D-Ribulose 5-phosphate => D-Ribulose 1,5-bisphosphate. ATP + D-Ribulose 5-phosphate <=> ADP + D-Ribulose 1,5-bisphosphate (R01523, EC 2.7.1.19). Catalysed by phosphoribulokinase: E4Z61_18820.

[Reductive citrate cycle (Arnon-Buchanan cycle) (module M00173, partly present)]
Step 1: Acetyl-CoA <=> Pyruvate. Reaction R01196 (nifJ), as in the alternative to steps 1-3 of module M00307. Alternatively: Reaction R10866 (nifJ), as in the alternative to steps 1-3 of module M00307.
Step 2: Pyruvate => Phosphoenolpyruvate. ATP + Pyruvate + H2O <=> AMP + Phosphoenolpyruvate + Orthophosphate (R00199, EC 2.7.9.2). Catalysed by pyruvate, water dikinase: ppsA (E4Z61_03935).
Step 3: Phosphoenolpyruvate => Oxaloacetate. Orthophosphate + Oxaloacetate <=> H2O + Phosphoenolpyruvate + CO2 (R00345, EC 4.1.1.31). Catalysed by phosphoenolpyruvate carboxylase: E4Z61_15930.
Step 4: Oxaloacetate <=> (S)-Malate. Reaction R00342 (mdh), as in step 10 of module M00009.
Step 5: (S)-Malate <=> Fumarate. Reaction R01082 (E4Z61_04625, E4Z61_09985, E4Z61_15000, fumC), as in step 9 of module M00009.
Step 6: Fumarate <=> Succinate. Reaction R02164 (sdhA, E4Z61_10035, sdhC, sdhD, frdA, E4Z61_14780, frdC, frdD), as in step 8 of module M00009.
Step 7: Succinate <=> Succinyl-CoA. Reaction R00405 (sucD, sucC), as in step 7 of module M00009.
Step 8: Succinyl-CoA <=> 2-Oxoglutarate. Reaction R01197.
Step 9: 2-Oxoglutarate <=> Isocitrate. Reaction R00267 (E4Z61_03315), as in step 3 of module M00009.
Step 10: Isocitrate => cis-Aconitate. Reaction R01900 (acnB, acnA), as in step 2 of module M00009.
Step 11: cis-Aconitate => Citrate. Reaction R01325 (acnB, acnA), as in step 2 of module M00009.
Step 12: Citrate => (3S)-Citryl-CoA. Reaction R01322.
Step 13: (3S)-Citryl-CoA => Oxaloacetate + Acetyl-CoA. Reaction R00354.

[Further reactions]
* Acetyl-CoA => Malonyl-CoA. ATP + Acetyl-CoA + HCO3- <=> ADP + Orthophosphate + Malonyl-CoA (R00742, EC 6.4.1.2). Catalysed by acetyl-CoA carboxylase, biotin carboxylase subunit: accC (E4Z61_19275); acetyl-CoA carboxylase carboxyl transferase subunit alpha: accA (E4Z61_12640); acetyl-CoA carboxylase carboxyl transferase subunit beta: accD (E4Z61_00810); acetyl-CoA carboxylase biotin carboxyl carrier protein: accB (E4Z61_19280).
* 3-Hydroxypropionyl-CoA => Propenoyl-CoA. 3-Hydroxypropionyl-CoA <=> Propenoyl-CoA + H2O (R03045, EC 4.2.1.17). Catalysed by 3-hydroxyacyl-CoA dehydrogenase / enoyl-CoA hydratase / 3-hydroxybutyryl-CoA epimerase: fadJ (E4Z61_00725); 3-hydroxyacyl-CoA dehydrogenase / enoyl-CoA hydratase / 3-hydroxybutyryl-CoA epimerase / enoyl-CoA isomerase: fadB (E4Z61_16495).
* (R)-Methylmalonyl-CoA <=> Succinyl-CoA (R00833, EC 5.4.99.2). Catalysed by methylmalonyl-CoA mutase: scpA (E4Z61_20985).
* Crotonoyl-CoA <=> (S)-3-Hydroxybutanoyl-CoA. (S)-3-Hydroxybutanoyl-CoA <=> Crotonoyl-CoA + H2O (R03026, EC 4.2.1.150, 4.2.1.17). Catalysed by short-chain-enoyl-CoA hydratase: E4Z61_14510, E4Z61_15375; 3-hydroxyacyl-CoA dehydrogenase / enoyl-CoA hydratase / 3-hydroxybutyryl-CoA epimerase: fadJ; 3-hydroxyacyl-CoA dehydrogenase / enoyl-CoA hydratase / 3-hydroxybutyryl-CoA epimerase / enoyl-CoA isomerase: fadB.
* (S)-3-Hydroxybutanoyl-CoA <=> Acetoacetyl-CoA. (S)-3-Hydroxybutanoyl-CoA + NAD+ <=> Acetoacetyl-CoA + NADH + H+ (R01975, EC 1.1.1.35). Catalysed by 3-hydroxyacyl-CoA dehydrogenase / enoyl-CoA hydratase / 3-hydroxybutyryl-CoA epimerase: fadJ; 3-hydroxyacyl-CoA dehydrogenase / enoyl-CoA hydratase / 3-hydroxybutyryl-CoA epimerase / enoyl-CoA isomerase: fadB.
* Acetoacetyl-CoA <=> Acetyl-CoA. 2 Acetyl-CoA <=> CoA + Acetoacetyl-CoA (R00238, EC 2.3.1.9). Catalysed by acetyl-CoA C-acetyltransferase: E4Z61_01555, E4Z61_05095, E4Z61_21240.
* Glycine => L-Serine. 5,10-Methylenetetrahydrofolate + Glycine + H2O <=> Tetrahydrofolate + L-Serine (R00945, EC 2.1.2.1). Catalysed by glycine hydroxymethyltransferase: E4Z61_23070.
* (S)-Malate <=> Pyruvate. (S)-Malate + NAD+ <=> Pyruvate + CO2 + NADH + H+ (R00214, EC 1.1.1.38). Catalysed by malate dehydrogenase (oxaloacetate-decarboxylating): E4Z61_05125.
* Acetate => Acetyl-CoA. ATP + Acetate + CoA <=> AMP + Diphosphate + Acetyl-CoA (R00235, EC 6.2.1.1). Catalysed by acetyl-CoA synthetase: acs (E4Z61_15255).
* CO2 => Formate. CO2 + Hydrogen <=> Formate (R12754, EC 1.17.98.5). Catalysed by formate dehydrogenase (hydrogenase) / hydrogen-dependent carbon dioxide reductase: E4Z61_03475, E4Z61_15210.
* 10-Formyltetrahydrofolate => 5,10-Methenyltetrahydrofolate. 5,10-Methenyltetrahydrofolate + H2O <=> 10-Formyltetrahydrofolate + H+ (R01655, EC 3.5.4.9). Catalysed by methylenetetrahydrofolate dehydrogenase (NADP+) / methenyltetrahydrofolate cyclohydrolase: folD (E4Z61_10940).
* 5,10-Methenyltetrahydrofolate => 5,10-Methylenetetrahydrofolate. 5,10-Methylenetetrahydrofolate + NADP+ <=> 5,10-Methenyltetrahydrofolate + NADPH (R01220, EC 1.5.1.5). Catalysed by methylenetetrahydrofolate dehydrogenase (NADP+) / methenyltetrahydrofolate cyclohydrolase: folD.
* 5,10-Methylenetetrahydrofolate => 5-Methyltetrahydrofolate. 5-Methyltetrahydrofolate + NAD+ <=> 5,10-Methylenetetrahydrofolate + NADH + H+ (R07168, EC 1.5.1.54). Catalysed by methylenetetrahydrofolate reductase (NADH): metF (E4Z61_15990).
* 3-Oxopropanoate => Acetyl-CoA. 3-Oxopropanoate + CoA + NAD+ <=> Acetyl-CoA + CO2 + NADH + H+ (R00705, EC 1.2.1.18, 1.2.1.27). Catalysed by malonate-semialdehyde dehydrogenase (acetylating) / methylmalonate-semialdehyde dehydrogenase: E4Z61_22470.
* 3-Oxopropanoate => Acetyl-CoA. 3-Oxopropanoate + CoA + NADP+ <=> Acetyl-CoA + CO2 + NADPH + H+ (R00706, EC 1.2.1.18). Catalysed by malonate-semialdehyde dehydrogenase (acetylating) / methylmalonate-semialdehyde dehydrogenase: E4Z61_22470.
* 2-Dehydro-3-deoxy-D-gluconate => 2-Dehydro-3-deoxy-6-phospho-D-gluconate. ATP + 2-Dehydro-3-deoxy-D-gluconate <=> ADP + 2-Dehydro-3-deoxy-6-phospho-D-gluconate (R01541, EC 2.7.1.45). Catalysed by 2-dehydro-3-deoxygluconokinase: E4Z61_17950, E4Z61_18065.
* Oxaloacetate => Phosphoenolpyruvate. ATP + Oxaloacetate <=> ADP + Phosphoenolpyruvate + CO2 (R00341, EC 4.1.1.49). Catalysed by phosphoenolpyruvate carboxykinase (ATP): pckA (E4Z61_18605).
* (S)-Malate <=> Pyruvate + CO2. (S)-Malate + NADP+ <=> Pyruvate + CO2 + NADPH + H+ (R00216, EC 1.1.1.40). Catalysed by malate dehydrogenase (oxaloacetate-decarboxylating)(NADP+): E4Z61_23480.
* D-Ribose 5-phosphate <=> 5-Phospho-alpha-D-ribose 1-diphosphate. ATP + D-Ribose 5-phosphate <=> AMP + 5-Phospho-alpha-D-ribose 1-diphosphate (R01049, EC 2.7.6.1). Catalysed by ribose-phosphate pyrophosphokinase: E4Z61_06795, E4Z61_18840.
* 2-Oxoglutarate <=> L-Glutamate. L-Glutamate + NADP+ + H2O <=> 2-Oxoglutarate + Ammonia + NADPH + H+ (R00248, EC 1.4.1.3). Catalysed by glutamate dehydrogenase (NAD(P)+): E4Z61_06925.
* L-Glutamate => L-threo-3-Methylaspartate. L-threo-3-Methylaspartate <=> L-Glutamate (R00262, EC 5.4.99.1). Catalysed by methylaspartate mutase sigma subunit: E4Z61_09945; methylaspartate mutase epsilon subunit: E4Z61_09955.
* L-threo-3-Methylaspartate => Mesaconate. L-threo-3-Methylaspartate <=> Mesaconate + Ammonia (R03696, EC 4.3.1.2). Catalysed by methylaspartate ammonia-lyase: E4Z61_09960.
* Succinate semialdehyde <=> 4-Hydroxybutanoic acid. 4-Hydroxybutanoic acid + NAD+ <=> Succinate semialdehyde + NADH + H+ (R01644, EC 1.1.1.61). Catalysed by 4-hydroxybutyrate dehydrogenase / sulfolactaldehyde 3-reductase: yihU (E4Z61_16335).
* (S)-3-Hydroxybutanoyl-CoA <=> Acetoacetyl-CoA. (S)-3-Hydroxybutanoyl-CoA + NADP+ <=> Acetoacetyl-CoA + NADPH + H+ (R01976, EC 1.1.1.157). Catalysed by 3-hydroxybutyryl-CoA dehydrogenase: E4Z61_05100.
* 2-Oxoglutarate => Succinyl-CoA. 2-Oxoglutarate + CoA + NAD+ <=> Succinyl-CoA + CO2 + NADH + H+ (R08549, EC 1.2.1.105). Catalysed by 2-oxoglutarate dehydrogenase E1 component: sucA; dihydrolipoyl dehydrogenase: lpdA; 2-oxoglutarate dehydrogenase E2 component (dihydrolipoamide succinyltransferase): odhB.
* alpha-D-Glucose 6-phosphate <=> beta-D-Fructose 6-phosphate (R02740, EC 5.3.1.9). Catalysed by glucose-6-phosphate isomerase: E4Z61_15515; glucose-6-phosphate isomerase, archaeal: E4Z61_22600.
* L-Serine => Ammonia + Pyruvate. L-Serine <=> Pyruvate + Ammonia (R00220, EC 4.3.1.17, 4.3.1.19). Catalysed by L-serine dehydratase: sdaA (E4Z61_07125), tdcG (E4Z61_19995), E4Z61_21505; threonine dehydratase: ilvA (E4Z61_16810), tdcB (E4Z61_19970).
* Ammonia => Carbamoyl phosphate. ATP + Ammonia + HCO3- <=> ADP + Carbamoyl phosphate + H2O (R00150, EC 2.7.2.2). Catalysed by carbamate kinase: arcC (E4Z61_14160), E4Z61_21205.
* Formate => CO2. Formate + NAD+ <=> H+ + CO2 + NADH (R00519, EC 1.17.1.9). Catalysed by formate dehydrogenase major subunit: E4Z61_16250, fdnG (E4Z61_16255); formate dehydrogenase iron-sulfur subunit: fdxH (E4Z61_16260); formate dehydrogenase subunit gamma: fdoI (E4Z61_16265).
* D-Gluconic acid => 6-Phospho-D-gluconate. ATP + D-Gluconic acid <=> ADP + 6-Phospho-D-gluconate (R01737, EC 2.7.1.12). Catalysed by gluconokinase: idnK (E4Z61_14065), gntK (E4Z61_18470).
* Formaldehyde => Formate. S-Formylglutathione + H2O <=> Formate + Glutathione (R00527, EC 3.1.2.12). Catalysed by S-formylglutathione hydrolase: fghA (E4Z61_01955).
* Formaldehyde => Formate. S-(Hydroxymethyl)glutathione + NAD+ <=> S-Formylglutathione + NADH + H+ (R06983, EC 1.1.1.284). Catalysed by S-(hydroxymethyl)glutathione dehydrogenase / alcohol dehydrogenase: E4Z61_00280, E4Z61_05500.

[Modules complete in this genome]
* Serine biosynthesis, glycerate-3P => serine (M00020)
* Cysteine biosynthesis, serine => cysteine (M00021)
* Formaldehyde assimilation, ribulose monophosphate pathway (M00345)
* Citrate cycle, first carbon oxidation, oxaloacetate => 2-oxoglutarate (M00010)
* Citrate cycle, second carbon oxidation, 2-oxoglutarate => oxaloacetate (M00011)
* Glyoxylate cycle (M00012)
* Glycolysis, core module involving three-carbon compounds (M00002)
* Pentose phosphate pathway (Pentose phosphate cycle) (M00004)
* PRPP biosynthesis, ribose-5P => PRPP (M00005)
* Pentose phosphate pathway, oxidative phase, glucose-6P => ribulose-5P (M00006)
* Glycolysis (Embden-Meyerhof pathway), glucose => pyruvate (M00001)
* Pentose phosphate pathway, non-oxidative phase, fructose-6P => ribose-5P (M00007)
* Entner-Doudoroff pathway, glucose-6P => glyceraldehyde-3P + pyruvate (M00008)
* Citrate cycle (TCA cycle, Krebs cycle) (M00009)
* Glycine cleavage system (M00621)
* Phosphate acetyltransferase-acetate kinase pathway, acetyl-CoA => acetate (M00579)
* Pentose phosphate pathway, archaea, fructose-6P => ribose-5P (M00580)
* CAM (Crassulacean acid metabolism), dark (M00168)
* Pyruvate oxidation, pyruvate => acetyl-CoA (M00307)
* Methylcitrate cycle (M00982)
